One subsystem of bin_38 (hariszaf/microbetag), a genome-scale metabolic model of an organism or community that the file does not name: 15 reactions and 11 genes.
The model file names no subsystems; reactions are grouped by the subsystem or pathway that their identifiers have in BiGG, VMH, KEGG or MetaCyc, so a group may be only a fragment of its pathway.

1. AADb
   Acetate + ATP ⇌ Acetyl-adenylate + Diphosphate  (cytosol)
   Genes: bin_38_peg_1368

2. AADa
   Acetyl-adenylate + CoA ⇌ Acetyl-CoA + AMP  (cytosol)
   Genes: bin_38_peg_1368

3. Phosphotransacetylase, EC 2.3.1.8
   Acetyl-CoA + Phosphate ⇌ Acetyl phosphate + CoA  (cytosol)
   Genes: bin_38_peg_3008

4. Acetate kinase, EC 2.7.2.1, 2.7.2.15
   Acetate + ATP ⇌ Acetyl phosphate + ADP  (cytosol)
   Genes: bin_38_peg_883

5. Succinyl-CoA:acetate CoA transferase, EC 2.8.3.18
   Acetate + Succinyl-CoA ⇌ Acetyl-CoA + Succinate  (cytosol)
   Genes: bin_38_peg_957

6. 2-alpha-Hydroxyethylthiamine diphosphate lipoamide
   Hydroxy ethyl Thiamin diphosphate + Lipoamide ⇌ S-Acetyldihydrolipoamide + Thiamine diphosphate  (cytosol)
   Genes: bin_38_peg_1044

7. Acetyl-CoA synthetase, EC 6.2.1.1
   Acetate + ATP + CoA → Acetyl-CoA + AMP + Diphosphate  (cytosol)
   Genes: bin_38_peg_1368

8. Aldose reductase (acetol)
   Acetol cytosol + H+ + NADPH → (S)-Propane-1,2-diol + NADP+  (cytosol)

9. D-Lactaldehyde NAD+ oxidoreductase (glutathione-formylating)
   Reduced glutathione + D-Lactaldehyde + NAD+ ⇌ H+ + (R)-S-Lactoylglutathione + NADH  (cytosol)
   Genes: bin_38_peg_3194

10. D-lactate dehydrogenase, EC 1.1.1.28
   D-Lactate + NAD+ ⇌ H+ + NADH + Pyruvate  (cytosol)
   Genes: bin_38_peg_1193

11. Sodium transport out via ABC system, EC 3.6.3.15, 3.6.3.7
   ATP [cytosol] + H2O [cytosol] + Sodium [cytosol] → ADP [cytosol] + H+ [cytosol] + Sodium [extracellular space] + Phosphate [cytosol]
   Genes: bin_38_peg_1266

12. Oxaloacetate decarboxylase, EC 1.1.1.38, 1.1.1.40, 4.1.1.3
   H+ + Oxaloacetate → CO2 + Pyruvate  (cytosol)
   Genes: bin_38_peg_1496 or bin_38_peg_32

13. Oxaloacetate decarboxylase sodium pump
   H+ [cytosol] + 2 Sodium [cytosol] + Oxaloacetate [cytosol] → CO2 [cytosol] + 2 Sodium [periplasm] + Pyruvate [cytosol]

14. Alcohol dehydrogenase  reverse rxn  acetaldehyde   ethanol, EC 1.1.1.1, 1.1.1.71
   Acetaldehyde + H+ + NADH ⇌ Ethanol + NAD+  (cytosol)
   Genes: bin_38_peg_3194

15. Alcohol dehydrogenase (ethanol), EC 1.1.1.1, 1.1.1.71
   Ethanol + NAD+ ⇌ Acetaldehyde + H+ + NADH  (cytosol)
   Genes: bin_38_peg_1495 or bin_38_peg_3194

Subsystem: Pyruvate metabolism